Cardiolipin Biosynthesis CL(15:1(9Z)/15:1(11Z)/15:1(9Z)/15:1(9Z)) (SMP0011255, PW012113)

Organism: Saccharomyces cerevisiae
Category: Metabolic

Description:
The biosynthesis of cardiolipin (CL) begins in the endoplasmic reticulum. Glycerone phosphate interacts with an NADPH resulting in the release of NADP and glycerol 3-phosphate. Glycerol 3-phosphate reacts with glycerol-3-phosphate O-acyltransferase resulting in the release of 1-acyl-sn-glycerol 3-phosphate (lysophosphatidic acid or LysoPA). The resulting compound reacts with an acyl-CoA via lysophosphatidate acyltransferase, resulting in the release of a phosphatidic acid (PA or 1,2-diacyl-sn-glycerol 3-phosphate). Phosphatidic acid is transported to the mitochondrial outer membrane. Once in, it gets transported into the mitochondrial inner membrane. The phosphatidic acid reacts with cytidine triphosphate through a phosphatidate cytidyltransferase resulting in the release of a CDP-diacylglycerol (CDP-DG). The resulting compound reacts with a glycerol 3-phosphate through a CDP-diacylglycerol-glycerol-3-phosphate 3-phosphatidyltransferase resulting in the release of cytidine monophosphate and phosphatidylglycerophosphate (PGP). PGP reacts with phosphatidylglycerophosphatase GEP4 resulting in the release of phosphatidylglycerol (PG). PG reacts with a CDP-DG through a cardiolipin synthase resulting in the release of CL and cytidine monophosphate. Cardiolipin remodelling begins with the removal of an acyl chain to form 1-monolysocardiolipin (1-MLCL) via the lipase Cld1p. This is followed by the enzyme Taz1p transferring an acyl chain from a phospholipid (e.g. phosphatidylcholine) to reform cardiolipin.

Proteins:
Glycerol-3-phosphate O-acyltransferase 2 (GPT2, P36148); Glycerol-3-phosphate O-acyltransferase 1 (SCT1, P32784); acyl-CoA:lyso-phospholipid acyltransferase (ALE1, Q08548); Probable 1-acyl-sn-glycerol-3-phosphate acyltransferase (SLC1, P33333); Lipase 4 (TGL4, P36165); Lysophosphatidic acid:oleoyl-CoA acyltransferase 1 (LOA1, Q06508); Lipase 5 (TGL5, Q12043); CDP-diacylglycerol--glycerol-3-phosphate 3-phosphatidyltransferase (PGS1, P25578); Phosphatidate cytidylyltransferase, mitochondrial (TAM41, P53230); Phosphatidylglycerophosphatase GEP4, mitochondrial (GEP4, P38812); Protein UPS1, mitochondrial (UPS1, Q05776); Mitochondrial distribution and morphology protein 34 (MDM34, P53083); Phosphatidate cytidylyltransferase (CDS1, P38221); Mitochondrial distribution and morphology protein 35 (MDM35, O60200); Maintenance of mitochondrial morphology protein 1 (MMM1, P41800); Mitochondrial distribution and morphology protein 10 (MDM10, P18409); Mitochondrial distribution and morphology protein 12 (MDM12, Q92328); Cardiolipin synthase (CMP-forming) (CRD1, Q07560); lipase Cldp1 (CENPK1137D_3078, N1P9W4); transacylase Taz1p (CENPK1137D_1833, N1NWI7)

Metabolites:
(2E)-Hexadecenoyl-CoA; 1-MLCL(0:0/16:0/16:0/16:0); 1-palmitoylglycerol 3-phosphate; 2-MLCL(16:0/16:0/16:0/0:0); CDP-DG(15:1(9Z)/15:1(11Z)); CDP-DG(15:1(9Z)/15:1(9Z)); CL(15:1(9Z)/15:1(11Z)/15:1(9Z)/15:1(9Z)); Coenzyme A; Cytidine monophosphate; Cytidine triphosphate; Glycerol 3-phosphate; Glycerone phosphate; Hydrogen Ion; NADP; NADPH; PA(15:1(9Z)/15:1(11Z)); PG(15:1(9Z)/15:1(11Z)); PGP(15:1(9Z)/15:1(11Z)); Palmityl-CoA; Phosphate; Pyrophosphate; Water

Steps:
1. Hydrogen Ion + Glycerone phosphate + NADPH => NADP + Glycerol 3-phosphate
2. (2E)-Hexadecenoyl-CoA + Glycerol 3-phosphate => Coenzyme A + 1-palmitoylglycerol 3-phosphate; catalyst: Glycerol-3-phosphate O-acyltransferase (GPT2, SCT1)
3. Palmityl-CoA + 1-palmitoylglycerol 3-phosphate => Coenzyme A + PA(15:1(9Z)/15:1(11Z)); catalyst: oleoyl-CoA: lysophosphatidate acyltransferase (LOA1, ALE1, TGL4, SLC1, TGL5)
4. Transport: PA(15:1(9Z)/15:1(11Z)) [Mitochondrial Outer Membrane] => PA(15:1(9Z)/15:1(11Z)) [Inner Membrane]; transporter: Ups1/Mdm35p heterodimer (UPS1, MDM35)
5. Transport: PA(15:1(9Z)/15:1(11Z)) [Endoplasmic Reticulum] => PA(15:1(9Z)/15:1(11Z)) [Mitochondrial Outer Membrane]; transporter: ERMES COMPLEX (MMM1, MDM12, MDM10, MDM34)
6. PA(15:1(9Z)/15:1(11Z)) + Cytidine triphosphate + Hydrogen Ion => CDP-DG(15:1(9Z)/15:1(11Z)) + Pyrophosphate; catalyst: Phosphatidate cytidylyltransferase (CDS1, TAM41); EC 2.7.7.41
7. CDP-DG(15:1(9Z)/15:1(11Z)) + Glycerol 3-phosphate => Cytidine monophosphate + Hydrogen Ion + PGP(15:1(9Z)/15:1(11Z)); catalyst: CDP-diacylglycerol--glycerol-3-phosphate 3-phosphatidyltransferase (PGS1); EC 2.7.8.5
8. Water + PGP(15:1(9Z)/15:1(11Z)) => PG(15:1(9Z)/15:1(11Z)) + Phosphate; catalyst: Phosphatidylglycerophosphatase GEP4, mitochondrial (GEP4); EC 3.1.3.27
9. PG(15:1(9Z)/15:1(11Z)) + CDP-DG(15:1(9Z)/15:1(9Z)) => Cytidine monophosphate + CL(15:1(9Z)/15:1(11Z)/15:1(9Z)/15:1(9Z)) + Hydrogen Ion; catalyst: Cardiolipin synthase (CMP-forming) (CRD1); EC 2.7.8.41
10. CL(15:1(9Z)/15:1(11Z)/15:1(9Z)/15:1(9Z)) => CL(15:1(9Z)/15:1(11Z)/15:1(9Z)/15:1(9Z)) (the change is not specified)
11. CL(15:1(9Z)/15:1(11Z)/15:1(9Z)/15:1(9Z)) => 1-MLCL(0:0/16:0/16:0/16:0); catalyst: lipase Cldp1 (CENPK1137D_3078)
12. 1-MLCL(0:0/16:0/16:0/16:0) => 2-MLCL(16:0/16:0/16:0/0:0)
13. 2-MLCL(16:0/16:0/16:0/0:0) => 2-MLCL(16:0/16:0/16:0/0:0) (the change is not specified)
14. 2-MLCL(16:0/16:0/16:0/0:0) => CL(15:1(9Z)/15:1(11Z)/15:1(9Z)/15:1(9Z)); catalyst: transacylase Taz1p (CENPK1137D_1833)